AGORA2 Escherichia coli KTE111: Vitamin B12 metabolism
Organism: Escherichia coli KTE111
21 reactions and 15 genes.

1. adenosylcobinamide amidohydrolase, EC 3.5.1.90
   adenosyl-cobyric acid + 1-Aminopropan-2-ol <-> Adenosyl cobinamide + H2O  (cytosol)
   Genes: WP_001300506.1

2. Adenosyl cobinamide kinase, EC 2.7.1.156
   Adenosyl cobinamide + ATP -> Adenosyl cobinamide phosphate + ADP + H+  (cytosol)
   Genes: A1WY_RS10450 or (WP_000156561.1 or A1WY_RS19760 or WP_000951856.1)

3. Adenosyl cobinamide phosphate guanyltransferase, EC 2.7.1.156
   Adenosyl cobinamide phosphate + GTP + H+ -> Adenosine-GDP-cobinamide + Diphosphate  (cytosol)
   Genes: 1182706.3.2746_35.peg

4. Adenosylcobalamin 5-phosphate synthase, EC 3.1.3.73
   Adenosine-GDP-cobinamide + N1-(alpha-D-ribosyl)-5,6-dimethylbenzimidazole -> Adenosylcobalamin + GMP + H+  (cytosol)
   Genes: 1182706.3.2745_37.peg

5. cob(I)alamin adenosyltransferase, EC 2.5.1.17
   ATP + Cob(I)alamin + H+ <-> Adenosylcobalamin + triphosphate(5-)  (cytosol)

6. Cobinamide adenyltransferase, EC 2.5.1.17
   ATP + Cobinamide + H+ <-> Adenosyl cobinamide + triphosphate(5-)  (cytosol)
   Genes: A1WY_RS13930

7. Adenosyl cobinamide kinase (GTP), EC 2.7.1.156
   Adenosyl cobinamide + GTP -> Adenosyl cobinamide phosphate + GDP + H+  (cytosol)
   Genes: A1WY_RS10450 or (WP_000156561.1 or WP_000951856.1 or A1WY_RS19760)

8. adenosylcobinamide-phosphate synthase, EC 6.3.1.10
   adenosyl-cobyric acid + 1-Aminopropan-2-ol + ATP -> Adenosyl cobinamide + ADP + H+ + phosphate  (cytosol)
   Genes: 1182706.3.1791.peg

9. adenosylcobinamide-phosphate synthase, EC 6.3.1.10
   adenosyl-cobyric acid + D-1-Aminopropan-2-ol O-phosphate + ATP -> Adenosyl cobinamide phosphate + ADP + H+ + phosphate  (cytosol)
   Genes: 1182706.3.1791.peg

10. precorrin-4 C11-methyltransferase, EC 2.1.1.133
   S-Adenosyl-L-methionine + cobalt-precorrin 4 -> S-Adenosyl-L-homocysteine + cobalt-precorrin 5 + H+  (cytosol)

11. S adenosyl L methionine precorrin 1 C methyltransferase
   S-Adenosyl-L-methionine + Precorrin 1 <-> S-Adenosyl-L-homocysteine + dihydrosirohydrochlorin  (cytosol)
   Genes: A1WY_RS03935

12. S adenosyl L methionine uroporphyrinogen III C methyltransferase
   S-Adenosyl-L-methionine + Uroporphyrinogen III <-> S-Adenosyl-L-homocysteine + H+ + Precorrin 1  (cytosol)
   Genes: A1WY_RS03935

13. sirohydrochlorin dehydrogenase (NAD), EC 1.3.1.76, 2.1.1.107
   dihydrosirohydrochlorin + NAD+ -> H+ + NADH + sirohydrochlorin  (cytosol)
   Genes: 1182706.3.4145_1.peg or 1182706.3.4145_1.peg

14. sirohydrochlorin ferrochelatase, EC 2.1.1.107, 1.3.1.76, 4.99.1.4
   Fe2+ + sirohydrochlorin -> 3 H+ + Siroheme  (cytosol)
   Genes: A1WY_RS03935

15. precorrin-5 C1-methyltransferase, EC 2.1.1.-
   S-Adenosyl-L-methionine + cobalt-precorrin 5 + H2O -> Acetaldehyde + S-Adenosyl-L-homocysteine + cobalt-precorrin 6 + H+  (cytosol)

16. Oxygen Independent coproporphyrinogen-III oxidase, EC 1.3.99.22
   2 S-Adenosyl-L-methionine + Coproporphyrinogen III -> 2 CO2 + 2 5-Deoxyadenosine + 2 L-methionine + Protoporphyrinogen IX  (cytosol)
   Genes: A1WY_RS01330

17. protoporphyrinogen oxidase (anaerobic), EC 1.3.3.4
   3 Fumarate + Protoporphyrinogen IX -> Protoporphyrin + 3 Succinate  (cytosol)
   Genes: A1WY_RS01410

18. cob(II)yrinic acid a,c-diamide reductase, EC 1.16.8.1
   2 Cob(II)yrinate a,c diamide + NADH -> 2 Cob(I)yrinate a,c diamide + H+ + NAD+  (cytosol)

19. cob(I)yrinic acid a,c-diamide adenosyltransferase, EC 2.5.1.17
   ATP + Cob(I)yrinate a,c diamide + H+ -> Adenosyl cobyrinate diamide + triphosphate(5-)  (cytosol)
   Genes: 1182706.3.1997_31.peg

20. L threonine kinase, EC 2.7.1.177
   ATP + L-threonine -> ADP + H+ + L-Threonine O-3-phosphate  (cytosol)

21. alpha-ribazole 5-phosphate phosphatase, EC 3.1.3.-
   N1-(5-Phospho-alpha-D-ribosyl)-5,6-dimethylbenzimidazole + H2O -> phosphate + N1-(alpha-D-ribosyl)-5,6-dimethylbenzimidazole  (cytosol)
   Genes: A1WY_RS17155